Miscellaneous in Homo sapiens
Subsystem of blankName (saracardoso/Metabolic_Models), a genome-scale metabolic model of Homo sapiens. It holds 53 reactions and 68 genes.

1. MAR05407, EC 4.2.1.1
   CO2 + H2O → carbonate  (extracellular)
   Genes: CA12 or CA2 or CA9 or CA14 or CA6 or CA1 or NAE1 or CA3 or CA4 or CA7 or CA5B or CA5A or CA8 or CA13
   Evidence: PMID 10938543, 11493685, 12713833, 12747791, 14640555, 17259996, 17504134, 17826101, 7011879, 7672338
   KEGG R00132; MetaNetX MNXR100482 Closed in the default model.

2. MAR05409
   carbonate → H+ + HCO3-  (extracellular) Closed in the default model.

3. MAR03955, EC 4.2.1.1
   CO2 + H2O → H+ + HCO3-  (cytosol)
   Genes: CA12 or CA2 or CA9 or CA14 or CA6 or CA1 or NAE1 or CA3 or CA4 or CA7 or CA5B or CA5A or CA8 or CA13
   Rhea 10750, 10748; KEGG R10092; MetaNetX MNXR100482 Closed in the default model.

4. MAR08749
   H+ + HCO3- → carbonate  (cytosol)
   MetaNetX MNXR100483 Closed in the default model.

5. MAR03984, EC 1.11.1.6
   2 H2O2 → 2 H2O + O2  (peroxisome)
   Genes: CAT or ABTB2
   Evidence: PMID 12054464, 1657986
   Rhea 20310, 20309; KEGG R00009; MetaNetX MNXR96455

6. MAR04201, EC 1.11.1.6, 1.11.1.7
   H2O2 + methanol → formaldehyde + 2 H2O  (cytosol)
   Genes: PRDX6 or EPX or CAT or PXDN or PXDNL or LPO
   Evidence: PMID 12054464
   Rhea 30692, 30691; KEGG R00602; MetaNetX MNXR103159 Closed in the default model.

7. MAR04202, EC 1.1.1.244
   methanol + NAD+ → formaldehyde + H+ + NADH  (cytosol)
   Genes: ADHFE1 or ADH6 or PTGR3 or ADH1A or ADH7 or ADH1B or ADH5 or ADH4 or ADH1C
   Rhea 19402, 19401; KEGG R00605; MetaNetX MNXR95708 Closed in the default model.

8. MAR05127
   NH4+ → H+ + NH3  (cytosol) Closed in the default model.

9. MAR05128
   NH4+ → H+ + NH3  (extracellular)
   MetaNetX MNXR98786 Closed in the default model.

10. MAR05363, EC 3.6.1.25
   H2O + triphosphate → H+ + Pi + PPi  (cytosol)
   Evidence: PMID 11278456
   KEGG R00138; MetaNetX MNXR103069

11. MAR05406, EC 4.2.1.1
   CO2 + H2O → carbonate  (cytosol)
   Genes: CA12 or CA2 or CA9 or CA14 or CA6 or CA1 or NAE1 or CA3 or CA4 or CA7 or CA5B or CA5A or CA8 or CA13
   Evidence: PMID 10938543, 11493685, 12713833, 12747791, 14640555, 17259996, 17504134, 17826101, 7011879, 7672338
   KEGG R00132; MetaNetX MNXR100482 Closed in the default model.

12. MAR07794
   H2O + PPi → H+ + 2 Pi  (nucleus)
   Genes: LHPP or PPA2 or PRUNE1 or PPA1
   Rhea 24577, 24576; KEGG R00004; MetaNetX MNXR100808 Closed in the default model.

13. MAR08617
   H2O + triphosphate → H+ + Pi + PPi  (mitochondria)
   KEGG R00138; MetaNetX MNXR103069

14. MAR08750
   H+ + HCO3- → carbonate  (mitochondria)
   MetaNetX MNXR100483 Closed in the default model.

15. MAR08751, EC 4.2.1.1
   CO2 + H2O → carbonate  (mitochondria)
   Genes: CA5B or CA5A
   KEGG R00132; MetaNetX MNXR100482 Closed in the default model.

16. MAR08752, EC 1.11.1.7, 1.11.1.8, 1.11.2.2
   H2O2 + methanol → formaldehyde + 2 H2O  (lysosome)
   Genes: MPO or TPO or PRDX6 or EPX or LPO
   Rhea 30692, 30691; MetaNetX MNXR103159 Closed in the default model.

17. Thioredoxin (Ubiquinone 10) Reductase (NADPH) (MAR01801), EC 1.8.1.9
   H+ + NADPH + ubiquinone → NADP+ + ubiquinol  (cytosol)
   Genes: TXNRD1
   Evidence: PMID 12435734, 8577704, 8999974
   MetaNetX MNXR104922

18. Thioredoxin (Ubiquinone 10) Reductase (NADH) (MAR01808), EC 1.8.1.9
   H+ + NADH + ubiquinone → NAD+ + ubiquinol  (cytosol)
   Genes: TXNRD1
   Evidence: PMID 12435734, 8577704, 8999974
   MetaNetX MNXR104923

19. Steroyl Coenzyme A, Hydrogen-Donor:Oxygen Oxidoreductase Polyunsaturated Fatty Acid Biosynthesis (MAR02126), EC 1.14.19.1
   2 ferrocytochrome B5 + 2 H+ + O2 + palmitoyl-CoA → 2 ferricytochrome B5 + 2 H2O + palmitoleoyl-CoA  (cytosol)
   Genes: SCD or SCD5
   Evidence: PMID 15907797, 17530838, 18286258

20. Steroyl Coenzyme A, Hydrogen-Donor:Oxygen Oxidoreductase Polyunsaturated Fatty Acid Biosynthesis (MAR02128), EC 1.14.19.1
   2 ferrocytochrome B5 + 2 H+ + O2 + stearoyl-CoA → 2 ferricytochrome B5 + 2 H2O + oleoyl-CoA  (cytosol)
   Genes: SCD or SCD5
   Evidence: PMID 15907797, 17530838, 18286258

21. 2-Amino-4-Hydroxy-6- (Erythro-1, 2, 3-Trihydroxypropyl) Dihydropteridine Triphosphate Phosphohydrolase (Alkaline Optimum) (MAR02186), EC 3.1.3.1
   3 H2O + 6-[(1S,2R)-1,2-dihydroxy-3-triphosphooxypropyl]-7,8-dihydropterin → dihydroneopterin + 2 H+ + 3 Pi  (extracellular)
   Genes: ALPL
   Evidence: PMID 1730777
   MetaNetX MNXR95665 Closed in the default model.

22. 3, 4-Dihydroxymandelaldehyde:NAD+ Oxidoreductase Tyrosine Metabolism (MAR02188), EC 1.2.1.5
   H2O + NAD+ + 3,4-dihydroxymandelaldehyde → 2 H+ + NADH + 3,4-dihydroxymandelate  (mitochondria)
   Genes: ALDH3B1 or ALDH3A1 or ALDH3B2 or ALDH1A3
   Evidence: PMID 10424772, 11958479, 3466164
   MetaNetX MNXR94840 Closed in the default model.

23. 3, 4-Dihydroxymandelaldehyde:NADP+ Oxidoreductase Tyrosine Metabolism (MAR02189), EC 1.2.1.5
   H2O + NADP+ + 3,4-dihydroxymandelaldehyde → 2 H+ + NADPH + 3,4-dihydroxymandelate  (mitochondria)
   Genes: ALDH3B1 or ALDH3A1 or ALDH3B2 or ALDH1A3
   Evidence: PMID 11790142, 12604221
   MetaNetX MNXR94841 Closed in the default model.

24. 3-Methoxy-4-Hydroxyphenylacetaldehyde:NAD+ Oxidoreductase Tyrosine Metabolism (MAR02192), EC 1.2.1.5
   H2O + NAD+ + 3-methoxy-4-hydroxyphenylacetaldehyde → 2 H+ + NADH + homovanillate  (mitochondria)
   Genes: ALDH3B1 or ALDH3A1 or ALDH3B2 or ALDH1A3
   Evidence: PMID 17379813, 18621017
   MetaNetX MNXR94912 Closed in the default model.

25. 3-Methoxy-4-Hydroxyphenylacetaldehyde:NADP+ Oxidoreductase Tyrosine Metabolism (MAR02195), EC 1.2.1.5
   H2O + NADP+ + 3-methoxy-4-hydroxyphenylacetaldehyde → 2 H+ + NADPH + homovanillate  (mitochondria)
   Genes: ALDH3B1 or ALDH3A1 or ALDH3B2 or ALDH1A3
   Evidence: PMID 1898068
   MetaNetX MNXR105380 Closed in the default model.

26. 3-Methoxy-4-Hydroxyphenylglycolaldehyde:NAD+ Oxidoreductase Tyrosine Metabolism (MAR02196), EC 1.2.1.5
   H2O + NAD+ + 3-methoxy-4-hydroxyphenylglycolaldehyde → 2 H+ + NADH + vanillylmandelate  (mitochondria)
   Genes: ALDH3B1 or ALDH3A1 or ALDH3B2 or ALDH1A3
   Evidence: PMID 17379813, 18621017
   MetaNetX MNXR94928 Closed in the default model.

27. 3-Methoxy-4-Hydroxyphenylglycolaldehyde:NADP+ Oxidoreductase Tyrosine Metabolism (MAR02197), EC 1.2.1.5
   H2O + NADP+ + 3-methoxy-4-hydroxyphenylglycolaldehyde → 2 H+ + NADPH + vanillylmandelate  (mitochondria)
   Genes: ALDH3B1 or ALDH3A1 or ALDH3B2 or ALDH1A3
   Evidence: PMID 17379813, 18621017
   MetaNetX MNXR94929 Closed in the default model.

28. Uroporphyrinogen I Carboxy-Lyase (MAR02198), EC 4.1.1.37
   4 H+ + uroporphyrinogen I ⇌ 4 CO2 + coproporphyrinogen I  (extracellular)
   Genes: UROD
   Evidence: PMID 17360334
   Rhea 31242, 31239; MetaNetX MNXR105381

29. Sterol O-Acyltransferase (MAR02306), EC 2.3.1.26
   cholesterol + (2E)-hexadecenoyl-CoA → cholesterol-ester-palmn + CoA  (endoplasmic reticulum)
   Genes: SOAT1 or SOAT2
   Evidence: PMID 2760547, 7822296, 9242919
   MetaNetX MNXR105439

30. Glycerol-3-Phosphate 1-O-Acyltransferase (MAR02308), EC 2.3.1.15
   sn-glycerol-3-phosphate + (2E)-hexadecenoyl-CoA → 1-acylglycerol-3P-palmn + CoA  (cytosol)
   Genes: GPAT3 or GPAT4
   Evidence: PMID 12573444, 17170135, 17389595 Closed in the default model.

31. D-Galactosyl-N-Acetyl-D-Galactosaminyl- (N-Acetylneuraminyl)-D- Galactosyl-D-Glucosylceramide Galactohydrolase (MAR02341), EC 3.2.1.23
   H2O + GM1 → galactose + GM2  (extracellular)
   Genes: GLB1
   Evidence: PMID 12133002, 4475632, 5810070
   MetaNetX MNXR105471

32. Acyl-CoA Oxidase (MAR02366), EC 1.3.3.6
   butyryl-CoA + ubiquinone → crotonyl-CoA + ubiquinol  (mitochondria)
   Genes: ACOX3 or ACOX1
   Evidence: PMID 17603022, 1774065, 3597357, 6240978, 7876265 Closed in the default model.

33. Long-Chain-Acyl Coenzyme A Dehydrogenase (MAR02375), EC 2.3.1.86
   gamma-linolenoyl-CoA + 4 H+ + 2 malonyl-CoA + 2 NADPH + 2 O2 → 4 CO2 + 2 CoA + dihomo-gamma-linolenoyl-CoA + 2 H2O + 2 NADP+  (endoplasmic reticulum)
   MetaNetX MNXR105476 Closed in the default model.

34. Dihydrolipoyl Dehydrogenase (MAR02529), EC 1.8.1.4
   H+ + H2O2 + thiocyanate ⇌ H2O + hypothiocyanite  (extracellular)
   Genes: LPO
   Evidence: PMID 11013238, 9665099
   MetaNetX MNXR103471

35. RE0936E (MAR02639)
   H2O + beta-casomorphin → isoleucine + beta-casomorphin (1-6)  (extracellular)
   Genes: ACE2
   Evidence: PMID 10969042, 11815627
   MetaNetX MNXR103492 Closed in the default model.

36. RE0937E (MAR02641), EC 3.1.6.2
   H2O + neocasomorphin → isoleucine + neocasomorphin (1-5)  (extracellular)
   Genes: ACE2
   Evidence: PMID 10969042, 11815627
   MetaNetX MNXR103493 Closed in the default model.

37. RE0938E (MAR02643)
   H2O + apelin-13 → phenylalanine + apelin-(1-12)  (extracellular)
   Genes: ACE2
   Evidence: PMID 10969042, 11384769, 11815627
   MetaNetX MNXR103494 Closed in the default model.

38. Peroxidase (MAR02647), EC 1.11.1.7
   3 H2O2 + 2 Cyanosulfurous Acid Anion → 6 H+ + 2 H2O + 2 sulfite + 2 Cyanate  (extracellular)
   Genes: LPO
   Evidence: PMID 11013238

39. 2',3'-Cyclic-Nucleotide 3'-Phosphodiesterase (MAR02958), EC 3.1.4.37
   H2O + 2,3-cyclic-UMP ⇌ H+ + 3-UMP  (extracellular)
   Genes: CNP
   Evidence: PMID 12225906
   MetaNetX MNXR94723

40. Chymase (MAR03042), EC 3.4.21.39
   2 H2O + kinetensin → leucine + phenylalanine + kinetensin 1-7  (extracellular)
   Genes: CMA1
   Evidence: PMID 1800960
   MetaNetX MNXR103643 Closed in the default model.

41. Carboxypeptidase A (MAR03043), EC 3.4.17.1
   H2O + kinetensin → leucine + kinetensin 1-8  (extracellular)
   Genes: CPA1 or CPA2 or CPA5 or CPA6
   Evidence: PMID 1800960
   MetaNetX MNXR103644 Closed in the default model.

42. Carboxypeptidase A (MAR03045), EC 3.4.17.1
   H2O + neuromedin N → leucine + neuromedin N(1-4)  (extracellular)
   Genes: CPA1 or CPA2 or CPA5 or CPA6
   Evidence: PMID 1309362
   MetaNetX MNXR103646 Closed in the default model.

43. Peptidyl-Dipeptidase A (MAR03127), EC 3.4.15.1
   H2O + N-acetyl-seryl-aspartyl-lysyl-proline → N-acetyl-seryl-aspartate + lysyl-proline  (extracellular)
   Genes: ACE2 or ACE
   Evidence: PMID 11244003
   MetaNetX MNXR103678 Closed in the default model.

44. Peroxidase (MAR03140), EC 1.11.1.7
   chloride + H+ + H2O2 ⇌ H2O + hypochlorite  (extracellular)
   Genes: LPO
   Evidence: PMID 10753880
   MetaNetX MNXR103687

45. Peroxidase (MAR03147), EC 1.11.1.7
   H+ + nitrite + hypochlorite ⇌ H2O + nitryl-chloride  (extracellular)
   Genes: LPO
   Evidence: PMID 9450756
   MetaNetX MNXR103688

46. Beta-Glucuronidase (MAR03162), EC 3.2.1.31
   H2O + gamma-CEHC-glucuronide ⇌ H+ + glucuronate + gamma-carboxyethyl-hydroxychroman  (extracellular)
   Genes: KL
   Evidence: PMID 10191290
   MetaNetX MNXR103697

47. Beta-Glucuronidase (MAR03826), EC 3.2.1.31
   H2O + alpha-CEHC-glucuronide → H+ + glucuronate + 3-carboxy-alpha-chromanol  (extracellular)
   Genes: KL
   Evidence: PMID 10191290, 10690708, 11087858, 11818531
   MetaNetX MNXR103888 Closed in the default model.

48. P-Cresol Sulfate Formation from P-Cresol (MAR10460)
   PAPS + P-Cresol → PAP + P-Cresol Sulfate  (cytosol)
   Genes: SULT1A1
   Evidence: PMID 19667173, 22306194 Closed in the default model.

49. Oxaloacetate Decarboxylase (MAR11430)
   H+ + OAA → CO2 + pyruvate  (cytosol)
   Rhea 15642, 15641; MetaNetX MNXR102097 Closed in the default model.

50. Transport of De-Fuc Form of Pa6, Lysosomal (MAR12126)
   de-Fuc form of PA6 (wo peptide linkage) [cytosol] ⇌ de-Fuc form of PA6 (wo peptide linkage) [lysosome]

51. 2-Deoxyuridine 5-Diphosphate:Oxidized-Thioredoxin 2-Oxidoreductase (MAR02352), EC 1.17.4.1
   dADP + H2O + oxidized thioredoxin → ADP + thioredoxin  (mitochondria)
   Genes: (RRM2B and TXN2 and RRM1 and RRM2) or (RRM2B and TXN and RRM1 and RRM2)
   Evidence: PMID 5553404, 5671058

52. NADPH:Oxidized-Thioredoxin Oxidoreductase (MAR02358), EC 1.8.1.9
   NADP+ + thioredoxin → H+ + NADPH + oxidized thioredoxin  (mitochondria)
   Genes: TXNRD2 or TXNRD1
   Evidence: PMID 5553404, 5671058

53. 2-Deoxyuridine 5-Diphosphate:Oxidized-Thioredoxin 2-Oxidoreductase (MAR02357), EC 1.17.4.1
   dGDP + H2O + oxidized thioredoxin → GDP + thioredoxin  (mitochondria)
   Genes: (RRM2B and TXN2 and RRM1 and RRM2) or (RRM2B and TXN and RRM1 and RRM2)
   Evidence: PMID 5553404, 5671058